EMBL GEMs Micrococcus luteus NCTC 2665: Carbohydrates and related molecules
Organism: Micrococcus luteus NCTC 2665
3 reactions and 1 gene.
The model file names no subsystems; reactions are grouped by the subsystem or pathway that their identifiers have in BiGG, VMH, KEGG or MetaCyc, so a group may be only a fragment of its pathway.

- L-Arabinose + H+ + NADPH ⇌ NADP+ + L Arabinitol in the cytosol. Arabinose reductase (EC 1.1.1.2, 1.1.1.21), encoded by WP_010079166.1.
- H2O + Formamide → Formate + Ammonium in the cytosol. FORAMD (EC 3.5.1.49), no gene assigned.
- ATP + 2-Inosose → ADP + Dihydroxyacetone phosphate + 2 H+ + Malonate semialdehyde in the cytosol. Inositol catabolic reactions  lumped, no gene assigned.